One subsystem of 400673.7 (emmamglass/PATHGENN), a genome-scale metabolic model of Legionella pneumophila str. Corby: 12 reactions and 11 genes.
The model file names no subsystems; reactions are grouped by the subsystem or pathway that their identifiers have in BiGG, VMH, KEGG or MetaCyc, so a group may be only a fragment of its pathway.
The model names genes by KEGG entries, such as lpc:LPC_2709. These are probably homologs, not this organism's own genes.

1. 5-Formyltetrahydrofolate Cyclo-Ligase, EC 6.3.3.2
   5-Formyltetrahydrofolate + ATP → 5-10-Methenyltetrahydrofolate + ADP + Phosphate  (cytosol)
   Genes: lpc:LPC_2709 or lpil:LIP_0154

2. Methenyltetrahydrofolate Cyclohydrolase, EC 3.5.4.9
   H+ + 10-Formyltetrahydrofolate ⇌ H2O + 5-10-Methenyltetrahydrofolate  (cytosol)
   Genes: lpf:lpl1260

3. Methylenetetrahydrofolate Dehydrogenase (Nadp+), EC 1.5.1.5
   NADPH + 5-10-Methenyltetrahydrofolate ⇌ NADP + 5-10-Methylenetetrahydrofolate  (cytosol)
   Genes: lpf:lpl1260

4. N2-Formyl-N1-(5-phospho-D-ribosyl)glycinamide formyltransferase, EC 2.1.2.2
   2 H+ + Tetrahydrofolate + N-Formyl-GAR ⇌ H2O + 5-10-Methenyltetrahydrofolate + GAR  (cytosol)
   Genes: lpn:lpg1672

5. 10-Formyltetrahydrofolate:L-methionyl-tRNA N-formyltransferase, EC 2.1.2.9
   10-Formyltetrahydrofolate + L-Methionyl-tRNA ⇌ N-Formylmethionyl-tRNA + H+ + Tetrahydrofolate  (cytosol)
   Genes: pstw:DSJ_15975 or thep:DYI95_004580 or lpc:LPC_0548 or exm:U719_10860

6. 5,6,7,8-Tetrahydrofolate:Nadp+ Oxidoreductase, EC 1.5.1.3
   Folate + 2 NADPH + 2 H+ ⇌ 2 NADP + Tetrahydrofolate  (cytosol)
   Genes: lpc:LPC_0379 or this:HZT40_08735

7. 5,6,7,8-tetrahydrofolate:NADP+ oxidoreductase, EC 1.5.1.3
   NADP + Tetrahydrofolate ⇌ NADPH + H+ + Dihydrofolate  (cytosol)
   Genes: lpc:LPC_0379 or this:HZT40_08735

8. Dihydrofolate:NAD+ oxidoreductase, EC 1.5.1.3
   NAD + Dihydrofolate ⇌ NADH + H+ + Folate  (cytosol)
   Genes: lpc:LPC_0379 or this:HZT40_08735

9. 5,6,7,8-Tetrahydrofolate:NAD+ oxidoreductase, EC 1.5.1.3
   2 NAD + Tetrahydrofolate ⇌ 2 NADH + 2 H+ + Folate  (cytosol)
   Genes: lpc:LPC_0379 or this:HZT40_08735

10. Dihydrofolate:NADP+ oxidoreductase, EC 1.5.1.3
   NADP + Dihydrofolate ⇌ NADPH + H+ + Folate  (cytosol)
   Genes: lpc:LPC_0379 or this:HZT40_08735

11. 5,6,7,8-Tetrahydrofolate:NAD+ oxidoreductase, EC 1.5.1.3
   NADH + H+ + Dihydrofolate ⇌ NAD + Tetrahydrofolate  (cytosol)
   Genes: lpc:LPC_0379 or this:HZT40_08735

12. RXN-6321, EC 2.1.2.10
   H+ + 5-Formyltetrahydrofolate → H2O + 5-10-Methenyltetrahydrofolate  (cytosol)
   Genes: lph:LPV_0133

Genes: lpc:LPC_2709, lpil:LIP_0154, pstw:DSJ_15975, thep:DYI95_004580, lpc:LPC_0548, exm:U719_10860, lph:LPV_0133, lpf:lpl1260, lpc:LPC_0379, this:HZT40_08735, lpn:lpg1672

Subsystem: One carbon pool by folate